A KEGG organism pathway
Organism: Sphingopyxis sp. OPL5 (Prokaryotes > Bacteria > Alphaproteobacteria > Sphingopyxis)
Genes are placed on KEGG's reference pathway by orthology. The organism may not use every step.
Only part of this genome's gene assignments is listed here.

Reaction sequence 1 (genes listed for only part of it)
(1) Glycerone phosphate <=> D-Glyceraldehyde 3-phosphate. Reaction R01015.
(2) D-Glyceraldehyde 3-phosphate <=> 3-Phospho-D-glyceroyl phosphate. D-Glyceraldehyde 3-phosphate + Orthophosphate + NAD+ <=> 3-Phospho-D-glyceroyl phosphate + NADH + H+ (R01061, EC 1.2.1.12). Catalysed by glyceraldehyde 3-phosphate dehydrogenase (phosphorylating): gap (EEB18_018145).
(3) 3-Phospho-D-glyceroyl phosphate <=> 3-Phospho-D-glycerate. Reaction R01512.
(4) 3-Phospho-D-glycerate <=> 2-Phospho-D-glycerate. 2-Phospho-D-glycerate <=> 3-Phospho-D-glycerate (R01518, EC 5.4.2.11). Catalysed by 2,3-bisphosphoglycerate-dependent phosphoglycerate mutase: gpmA (EEB18_010590).
(5) 2-Phospho-D-glycerate <=> Phosphoenolpyruvate. 2-Phospho-D-glycerate <=> Phosphoenolpyruvate + H2O (R00658, EC 4.2.1.11). Catalysed by enolase 1/2/3: eno (EEB18_000570), eno (EEB18_019890).
(6) Phosphoenolpyruvate => Pyruvate. ATP + Pyruvate <=> ADP + Phosphoenolpyruvate (R00200, EC 2.7.1.40). Catalysed by pyruvate kinase: pyk (EEB18_006030).

Reaction sequence 2
(1) Pyruvate + Thiamin diphosphate => 2-(alpha-Hydroxyethyl)thiamine diphosphate. Pyruvate + Thiamin diphosphate <=> 2-(alpha-Hydroxyethyl)thiamine diphosphate + CO2 (R00014, EC 1.2.4.1). Catalysed by pyruvate dehydrogenase E1 component subunit alpha: pdhA (EEB18_000535); pyruvate dehydrogenase E1 component subunit beta: EEB18_000525.
(2) 2-(alpha-Hydroxyethyl)thiamine diphosphate + Enzyme N6-(lipoyl)lysine <=> [Dihydrolipoyllysine-residue acetyltransferase] S-acetyldihydrolipoyllysine + Thiamin diphosphate (R03270, EC 1.2.4.1). Catalysed by pyruvate dehydrogenase E1 component subunit alpha: pdhA; pyruvate dehydrogenase E1 component subunit beta: EEB18_000525.
(3) [Dihydrolipoyllysine-residue acetyltransferase] S-acetyldihydrolipoyllysine <=> Acetyl-CoA + Enzyme N6-(dihydrolipoyl)lysine. Acetyl-CoA + Enzyme N6-(dihydrolipoyl)lysine <=> CoA + [Dihydrolipoyllysine-residue acetyltransferase] S-acetyldihydrolipoyllysine (R02569, EC 2.3.1.12). Catalysed by pyruvate dehydrogenase E2 component (dihydrolipoyllysine-residue acetyltransferase): EEB18_020425.
  Alternative to steps 1-3: Pyruvate => Acetyl-CoA. Pyruvate + CoA + NAD+ <=> Acetyl-CoA + CO2 + NADH + H+ (R00209, EC 1.2.1.104). Catalysed by pyruvate dehydrogenase E1 component subunit alpha: pdhA; pyruvate dehydrogenase E1 component subunit beta: EEB18_000525; dihydrolipoyl dehydrogenase: lpdA (EEB18_006705), lpdA (EEB18_020415); pyruvate dehydrogenase E2 component (dihydrolipoyllysine-residue acetyltransferase): EEB18_020425.
(4) Enzyme N6-(dihydrolipoyl)lysine <=> Enzyme N6-(lipoyl)lysine. Enzyme N6-(dihydrolipoyl)lysine + NAD+ <=> Enzyme N6-(lipoyl)lysine + NADH + H+ (R07618, EC 1.8.1.4). Catalysed by dihydrolipoyl dehydrogenase: lpdA.

Further reactions
  alpha-D-Glucose 6-phosphate <=> D-Fructose 6-phosphate (R13199, EC 5.3.1.9). Catalysed by glucose-6-phosphate isomerase: pgi (EEB18_020580).
  D-Fructose 1,6-bisphosphate => D-Fructose 6-phosphate. D-Fructose 1,6-bisphosphate + H2O <=> D-Fructose 6-phosphate + Orthophosphate (R00762, EC 3.1.3.11). Catalysed by fructose-1,6-bisphosphatase II / sedoheptulose-1,7-bisphosphatase: glpX (EEB18_009850).
  alpha-D-Glucose 6-phosphate <=> beta-D-Glucose 6-phosphate (R02739, EC 5.3.1.9). Catalysed by glucose-6-phosphate isomerase: pgi.
  alpha-D-Glucose 6-phosphate <=> beta-D-Fructose 6-phosphate (R02740, EC 5.3.1.9). Catalysed by glucose-6-phosphate isomerase: pgi.
  Pyruvate <=> Phosphoenolpyruvate. ATP + Pyruvate + Orthophosphate <=> AMP + Phosphoenolpyruvate + Diphosphate (R00206, EC 2.7.9.1). Catalysed by pyruvate, orthophosphate dikinase: EEB18_021645.
  Acetate => Acetyl-CoA. ATP + Acetate + CoA <=> AMP + Diphosphate + Acetyl-CoA (R00235, EC 6.2.1.1). Catalysed by acetyl-CoA synthetase: acs (EEB18_006395), acs (EEB18_021385).
  Acetaldehyde <=> Acetate. Acetaldehyde + NAD+ + H2O <=> Acetate + NADH + H+ (R00710, EC 1.2.1.3). Catalysed by aldehyde dehydrogenase (NAD+): EEB18_020010.
  Ethanol <=> Acetaldehyde. Ethanol + NAD+ <=> Acetaldehyde + NADH + H+ (R00754, EC 1.1.1.1). Catalysed by S-(hydroxymethyl)glutathione dehydrogenase / alcohol dehydrogenase: EEB18_015400.

Name of this pathway: Glycolysis / Gluconeogenesis - Sphingopyxis sp. OPL5
KEGG pathway spog00010
Class: Metabolism > Carbohydrate metabolism

Modules complete in this genome
  Glycolysis, core module involving three-carbon compounds (M00002)
  Gluconeogenesis, oxaloacetate => fructose-6P (M00003)
  Pyruvate oxidation, pyruvate => acetyl-CoA (M00307)
